Lysine metabolism in an organism or community that the file does not name
Subsystem of SRR9220042.asm1 (Gibbons-Lab/2021_microbiome_course_data), a genome-scale metabolic model of an organism or community that the file does not name. It holds 11 reactions and 11 genes.
The model file names no subsystems; reactions are grouped by the subsystem or pathway that their identifiers have in BiGG, VMH, KEGG or MetaCyc, so a group may be only a fragment of its pathway.

- 5-Aminopentanoate + 2-Oxoglutarate <-> L-Glutamate + 5-Oxopentanoate in the cytosol. 5-aminopentanoate:2-oxoglutarate aminotransferase (EC 2.6.1.48), encoded by k141_141_5.
- H2O + NAD+ + 5-Oxopentanoate <-> Glutarate + 2 H+ + NADH in the cytosol. Glutarate-semialdehyde:NAD+ oxidoreductase (EC 1.2.1.20), encoded by k141_141_4 or k141_295_17.
- ATP + CoA + Glutarate -> ADP + Glutaryl-CoA mitochondria + Phosphate in the cytosol. Glutaryl-CoA synthetase (EC 6.2.1.6), encoded by k141_311_11.
- S-Glutaryldihydrolipoamide + CoA <-> Dihydrolipoamide + Glutaryl-CoA mitochondria in the cytosol. Glutaryl CoAdihydrolipoamide S succinyltransferase (EC 2.3.1.61), encoded by k141_311_8 or k141_311_9.
- FAD + Glutaryl-CoA mitochondria + H+ -> Crotonoyl-CoA + CO2 + FADH2 in the cytosol. Glutaryl-CoA dehydrogenase (citosol) (EC 1.3.8.6, 1.3.99.7), encoded by k141_106_80.
- 2-Oxoglutarate + Glutarate + O2 -> (S)-2-Hydroxyglutarate + CO2 + Succinate in the cytosol. Glutarate hydroxylase, encoded by k141_141_2.
- L-Lysine <-> D-Lysine in the cytosol. Lysine racemase (EC 5.1.1.5, 5.1.1.9), encoded by k141_62_20.
- FAD + H2O + D-Lysine -> 6-Amino-2-oxohexanoate + FADH2 + Ammonium in the cytosol. D Amino acid dehydrogenase, encoded by k141_12_21.
- 2-Oxoglutarate + D-Lysine <-> 6-Amino-2-oxohexanoate + D-Glutamate in the cytosol. D Lysine2 oxoglutarate aminotransferase, encoded by k141_62_19.
- D-Lysine + Pyruvate <-> 6-Amino-2-oxohexanoate + D-Alanine in the cytosol. D Lysinepyruvate aminotransferase, encoded by k141_62_19.
- 2 Oxoadipate + H+ + Lipoamide -> S-Glutaryldihydrolipoamide + CO2 in the cytosol. 2 Oxoadipatelipoamde 2 oxidoreductase decarboxylating and acceptor succinylating (EC 1.2.4.2), encoded by k141_311_9.